Pathway: Propanoate metabolism - Prosthecochloris sp. SCSIO W1101
KEGG pathway prow00640
Organism: Prosthecochloris sp. SCSIO W1101 (Prokaryotes > Bacteria > Chlorobiota > Prosthecochloris)
Genes are placed on KEGG's reference pathway by orthology. The organism may not use every step.
Class: Metabolism > Carbohydrate metabolism

Propanoyl-CoA metabolism, propanoyl-CoA => succinyl-CoA (module M00741, partly present)
1) Propanoyl-CoA => (S)-Methylmalonyl-CoA. Reaction R01859. No gene is listed for this step.
2) (S)-Methylmalonyl-CoA <=> (R)-Methylmalonyl-CoA. (R)-Methylmalonyl-CoA <=> (S)-Methylmalonyl-CoA (R02765, EC 5.1.99.1). Catalysed by methylmalonyl-CoA/ethylmalonyl-CoA epimerase: mce (OO006_05320).
3) (R)-Methylmalonyl-CoA <=> Succinyl-CoA (R00833, EC 5.4.99.2). Catalysed by methylmalonyl-CoA mutase: scpA (OO006_05305).

Further reactions
  (Z)-But-2-ene-1,2,3-tricarboxylate <=> (2S,3R)-3-Hydroxybutane-1,2,3-tricarboxylate. (2S,3R)-3-Hydroxybutane-1,2,3-tricarboxylate <=> (Z)-But-2-ene-1,2,3-tricarboxylate + H2O (R04425, EC 4.2.1.99). Catalysed by aconitate hydratase 2 / 2-methylisocitrate dehydratase: acnB (OO006_03415); aconitate hydratase A / 2-methylisocitrate dehydratase: acnA (OO006_13670).
  Propanoyl-CoA <=> Propionyladenylate. Propionyladenylate + CoA <=> AMP + Propanoyl-CoA (R00926, EC 6.2.1.1, 6.2.1.17). Catalysed by acetyl-CoA synthetase: acs (OO006_11085); propionyl-CoA synthetase: OO006_05325.
  Propionyladenylate <=> Propanoate. ATP + Propanoate <=> Diphosphate + Propionyladenylate (R01354, EC 6.2.1.1, 6.2.1.17). Catalysed by acetyl-CoA synthetase: acs; propionyl-CoA synthetase: OO006_05325.
  Enzyme N6-(dihydrolipoyl)lysine => Enzyme N6-(lipoyl)lysine. Enzyme N6-(dihydrolipoyl)lysine + NAD+ <=> Enzyme N6-(lipoyl)lysine + NADH + H+ (R07618, EC 1.8.1.4). Catalysed by dihydrolipoyl dehydrogenase: lpdA (OO006_08340).
  Propanoate <=> Propanoyl phosphate. ATP + Propanoate <=> ADP + Propanoyl phosphate (R01353, EC 2.7.2.1). Catalysed by acetate kinase: OO006_03865.
  Acetyl-CoA => Malonyl-CoA. ATP + Acetyl-CoA + HCO3- <=> ADP + Orthophosphate + Malonyl-CoA (R00742, EC 6.4.1.2). Catalysed by acetyl-CoA carboxylase, biotin carboxylase subunit: accC (OO006_12740); acetyl-CoA carboxylase carboxyl transferase subunit alpha: OO006_12720; acetyl-CoA carboxylase carboxyl transferase subunit beta: accD (OO006_02455); acetyl-CoA carboxylase biotin carboxyl carrier protein: accB (OO006_12735).
  Succinate <=> Succinyl-CoA. ATP + Succinate + CoA <=> ADP + Orthophosphate + Succinyl-CoA (R00405, EC 6.2.1.5). Catalysed by succinyl-CoA synthetase alpha subunit: sucD (OO006_11925); succinyl-CoA synthetase beta subunit: sucC (OO006_09730).
